De Novo Triacylglycerol Biosynthesis TG(20:0/22:1(13Z)/18:1(11Z)) (SMP0152798)

Organism: Bos taurus
Category: Metabolite Pathway / Metabolic
Propagated by homology from SMP0019162

Reactions among these elements:
1. Dihydroxyacetone phosphate + NADH => Glycerol 3-phosphate + NAD; catalysed by Glycerol-3-phosphate dehydrogenase [NAD(+)], cytoplasmic (GPD1)
2. Eicosanoyl-CoA + Glycerol 3-phosphate => Coenzyme A + LysoPA(20:0/0:0); catalysed by Glycerol-3-phosphate acyltransferase (GNPAT)
3. LysoPA(20:0/0:0) + Erucoyl-CoA => Coenzyme A + PA(20:0/22:1(13Z)); catalysed by 1-Acyl-sn-glycerol-3-phosphate acyltransferase (AGPAT1)
4. PA(20:0/22:1(13Z)) + Water => DG(20:0/22:1(13Z)/0:0) + Phosphate; catalysed by Phosphatidate phosphatase
5. DG(20:0/22:1(13Z)/0:0) + cis-Vaccenoyl-CoA => TG(20:0/22:1(13Z)/18:1(11Z)) + Coenzyme A; catalysed by Diacylglycerol O-acyltransferase

Proteins:
Glycerol-3-phosphate dehydrogenase [NAD(+)], cytoplasmic (GPD1, Q5EA88)

Metabolites:
cis-Vaccenoyl-CoA; Coenzyme A; DG(20:0/22:1(13Z)/0:0); Dihydroxyacetone phosphate; Eicosanoyl-CoA; Erucoyl-CoA; Glycerol 3-phosphate; Hydrogen Ion; LysoPA(20:0/0:0); NAD; NADH; PA(20:0/22:1(13Z)); Phosphate; TG(20:0/22:1(13Z)/18:1(11Z)); Water

Description:
A triglyceride (TG, triacylglycerol, TAG, or triacylglyceride) is an ester derived from glycerol and three fatty acids. Triglycerides are the main constituents of body fat in humans and other animals, as well as vegetable fat. They are also present in the blood to enable the bidirectional transference of adipose fat and blood glucose from the liver, and are a major component of human skin oils. (Wikipedia) De novo biosynthesis of triglycerides is also known as the phosphatidic acid pathway, and it is mainly associated with the liver and adipose tissue. All membrane-localized enzymes are coloured dark green in the image. First, dihydroxyacetone phosphate (or glycerone phosphate) from glycolysis is used by the cytosolic enzyme glycerol-3-phosphate dehydrogenase [NAD(+)] to synthesize sn-glycerol 3-phosphate. Second, the mitochondrial outer membrane enzyme glycerol-3-phosphate acyltransferase esterifies an acyl-group to the sn-1 position of sn-glycerol 3-phosphate to form 1-acyl-sn-glycerol 3-phosphate (lysophosphatidic acid or LPA). The next three steps are localized to the endoplasmic reticulum membrane. The enzyme 1-acyl-sn-glycerol-3-phosphate acyltransferase converts LPA into phosphatidic acid (1,2-diacyl-sn-glycerol 3-phosphate) by esterifying an acyl-group to the sn-2 position of the glycerol backbone. Next, magnesium-dependent phosphatidate phosphatase catalyzes the conversion of phosphatidic acid into diacylglycerol. Last, the enzyme diacylglycerol O-acyltransferase synthesizes triacylglycerol from diacylglycerol and a fatty acyl-CoA.

References:
PMID 16305752, PMID 16276094, PMID 11860120, PMID 19393038, PMID 11827942, PMID 12077321